One subsystem of Model Exported from COBRA Toolbox (emilpaulitz/PCM), a genome-scale metabolic model of an organism or community that the file does not name: 4 reactions and 2 genes.

1. pyridoxine 5'-phosphate:oxygen oxidoreductase
   O2, oxygen + Pyridoxine phosphate → Pyridoxal phosphate + Hydrogen peroxide  (chloroplast)
   Genes: ATN13_5G49270
   Note: Imported from aragem model, gpr from Uniprot

2. pyridoxamine-5'-phosphate:oxygen oxidoreductase (deaminating)
   H2O, water + O2, oxygen + H+, proton + Pyridoxamine phosphate → Pyridoxal phosphate + Hydrogen peroxide + Ammonia  (chloroplast)
   Genes: ATN13_5G49270
   Note: Imported from aragem model, gpr from Uniprot

3. pyridoxine:NADP+ 4-oxidoreductase
   NADP+ + Pyridoxine → NADPH + H+, proton + Pyridoxal  (chloroplast)
   Genes: ATN13_5G52690
   Note: Imported from aragem model, gpr from Uniprot

4. pyridoxine:NADP+ 4-oxidoreductase (reversible)
   NADPH + H+, proton + Pyridoxal → NADP+ + Pyridoxine  (chloroplast)
   Genes: ATN13_5G52690
   Note: Imported from aragem model, gpr from Uniprot

Subsystem: MetaCyc:pyridoxal 5'-phosphate salvage I